GCA_036503815.1 (dienerlab/2026_strain_course): GDP-glucose biosynthesis
Organism: an organism or community that the file does not name
42 reactions and 6 genes.

1. ATP:D-glucose 6-phosphotransferase (rxn00216_c0), EC 2.7.1.1, 2.7.1.2
   D-Glucose + ATP → H+ + ADP + D-glucose-6-phosphate  (cytosol)
   Genes: AP027764_1_1418

2. alpha-D-Glucose 1-phosphate 1,6-phosphomutase (rxn00704_c0), EC 5.4.2.2
   Glucose-1-phosphate ⇌ D-glucose-6-phosphate  (cytosol)
   Genes: AP027764_1_1757 or AP027764_1_1772 or AP027764_1_3145

3. ITP:D-glucose 6-phosphotransferase (rxn00518_c0), EC 2.7.1.1, 2.7.1.2
   D-Glucose + ITP → H+ + D-glucose-6-phosphate + IDP  (cytosol)
   Genes: AP027764_1_1418

4. ATP:D-fructose 6-phosphotransferase (rxn00547_c0), EC 2.7.1.1, 2.7.1.2
   ATP + D-Fructose → H+ + ADP + D-fructose-6-phosphate  (cytosol)
   Genes: AP027764_1_1418 or AP027764_1_1444

5. ITP:D-fructose 6-phosphotransferase (rxn00635_c0), EC 2.7.1.1, 2.7.1.2
   D-Fructose + ITP → H+ + IDP + D-fructose-6-phosphate  (cytosol)
   Genes: AP027764_1_1418

6. D-Ribose 1,5-phosphomutase (rxn00778_c0), EC 5.4.2.2
   Ribose 1-phosphate ⇌ ribose-5-phosphate  (cytosol)
   Genes: AP027764_1_1757 or AP027764_1_1772 or AP027764_1_3145 or AP027764_1_3845

7. dATP:D-glucose 6-phosphotransferase (rxn00841_c0), EC 2.7.1.1, 2.7.1.2
   D-Glucose + dATP → H+ + D-glucose-6-phosphate + dADP  (cytosol)
   Genes: AP027764_1_1418

8. dATP:D-fructose 6-phosphotransferase (rxn00842_c0), EC 2.7.1.1, 2.7.1.2
   D-Fructose + dATP → H+ + D-fructose-6-phosphate + dADP  (cytosol)
   Genes: AP027764_1_1418

9. ATP:D-mannose 6-phosphotransferase (rxn00975_c0), EC 2.7.1.1, 2.7.1.2
   ATP + D-Mannose → H+ + ADP + D-mannose-6-phosphate  (cytosol)
   Genes: AP027764_1_1418

10. ITP:D-mannose 6-phosphotransferase (rxn00976_c0), EC 2.7.1.1, 2.7.1.2
   ITP + D-Mannose → H+ + IDP + D-mannose-6-phosphate  (cytosol)
   Genes: AP027764_1_1418

11. dATP:D-mannose 6-phosphotransferase (rxn00978_c0), EC 2.7.1.1, 2.7.1.2
   dATP + D-Mannose → H+ + D-mannose-6-phosphate + dADP  (cytosol)
   Genes: AP027764_1_1418

12. ATP:beta-D-glucose 6-phosphotransferase (rxn01169_c0), EC 2.7.1.1, 2.7.1.2
   beta-D-Glucose + ATP → H+ + ADP + beta-D-Glucose 6-phosphate  (cytosol)
   Genes: AP027764_1_1418

13. alpha-D-glucose 1,6-phosphomutase (rxn12204_c0), EC 5.4.2.2
   Glucose-1-phosphate ⇌ beta-D-Glucose 6-phosphate  (cytosol)
   Genes: AP027764_1_1757 or AP027764_1_1772 or AP027764_1_3145

14. ATP:D-glucosamine 6-phosphotransferase (rxn01439_c0), EC 2.7.1.1, 2.7.1.2
   ATP + GLUM → H+ + ADP + D-Glucosamine phosphate  (cytosol)
   Genes: AP027764_1_1418

15. ITP:D-glucosamine 6-phosphotransferase (rxn01442_c0), EC 2.7.1.1, 2.7.1.2
   ITP + GLUM → H+ + IDP + D-Glucosamine phosphate  (cytosol)
   Genes: AP027764_1_1418

16. dATP:D-glucosamine 6-phosphotransferase (rxn01443_c0), EC 2.7.1.1, 2.7.1.2
   dATP + GLUM → H+ + D-Glucosamine phosphate + dADP  (cytosol)
   Genes: AP027764_1_1418

17. ATP:D-hexose 6-phosphotransferase (rxn02042_c0), EC 2.7.1.1, 2.7.1.2
   ATP + D-Hexose → ADP + D-Hexose 6-phosphate  (cytosol)
   Genes: AP027764_1_1418

18. ITP:D-hexose 6-phosphotransferase (rxn02043_c0), EC 2.7.1.1, 2.7.1.2
   ITP + D-Hexose → IDP + D-Hexose 6-phosphate  (cytosol)
   Genes: AP027764_1_1418

19. dATP:D-hexose 6-phosphotransferase (rxn02044_c0), EC 2.7.1.1, 2.7.1.2
   dATP + D-Hexose → dADP + D-Hexose 6-phosphate  (cytosol)
   Genes: AP027764_1_1418

20. ATP:D-hexose 6-phosphotransferase (rxn02057_c0), EC 2.7.1.1, 2.7.1.2
   ATP + Sorbitol → H+ + ADP + Sorbitol 6-phosphate  (cytosol)
   Genes: AP027764_1_1418

21. ITP:D-hexose 6-phosphotransferase (rxn02059_c0), EC 2.7.1.1, 2.7.1.2
   ITP + Sorbitol → H+ + IDP + Sorbitol 6-phosphate  (cytosol)
   Genes: AP027764_1_1418

22. dATP:D-hexose 6-phosphotransferase (rxn02060_c0), EC 2.7.1.1, 2.7.1.2
   Sorbitol + dATP → H+ + dADP + Sorbitol 6-phosphate  (cytosol)
   Genes: AP027764_1_1418

23. alpha-D-Hexose 1-phosphate 1,6-phosphomutase (rxn02379_c0), EC 5.4.2.2
   alpha-D-Hexose 1-phosphate ⇌ alpha-D-Hexose 6-phosphate  (cytosol)
   Genes: AP027764_1_1757 or AP027764_1_1772 or AP027764_1_3145

24. ITP:D-glucose 6-phosphotransferase (rxn15058_c0), EC 2.7.1.1, 2.7.1.2
   ITP + ALPHA-D-GLUCOSE → H+ + IDP + 6-O-phosphonato-alpha-D-glucopyranose  (cytosol)
   Genes: AP027764_1_1418

25. ITP:D-glucose 6-phosphotransferase (rxn15059_c0), EC 2.7.1.1, 2.7.1.2
   beta-D-Glucose + ITP → H+ + IDP + beta-D-Glucose 6-phosphate  (cytosol)
   Genes: AP027764_1_1418

26. ATP:D-fructose 6-phosphotransferase (rxn15081_c0), EC 2.7.1.1, 2.7.1.2
   ATP + D-Fructose → H+ + ADP + 6-O-phosphonato-beta-D-fructofuranose  (cytosol)
   Genes: AP027764_1_1418 or AP027764_1_1444

27. ITP:D-fructose 6-phosphotransferase (rxn15084_c0), EC 2.7.1.1, 2.7.1.2
   D-Fructose + ITP → H+ + IDP + 6-O-phosphonato-beta-D-fructofuranose  (cytosol)
   Genes: AP027764_1_1418

28. D-Ribose 1,5-phosphomutase (rxn15115_c0), EC 5.4.2.2
   Ribose 1-phosphate ⇌ alpha-D-Ribose 5-phosphate  (cytosol)
   Genes: AP027764_1_1757 or AP027764_1_1772 or AP027764_1_3145 or AP027764_1_3845

29. dATP:D-glucose 6-phosphotransferase (rxn15148_c0), EC 2.7.1.1, 2.7.1.2
   dATP + ALPHA-D-GLUCOSE → H+ + dADP + 6-O-phosphonato-alpha-D-glucopyranose  (cytosol)
   Genes: AP027764_1_1418

30. dATP:D-glucose 6-phosphotransferase (rxn15149_c0), EC 2.7.1.1, 2.7.1.2
   beta-D-Glucose + dATP → H+ + dADP + beta-D-Glucose 6-phosphate  (cytosol)
   Genes: AP027764_1_1418

31. dATP:D-fructose 6-phosphotransferase (rxn15150_c0), EC 2.7.1.1, 2.7.1.2
   D-Fructose + dATP → H+ + dADP + 6-O-phosphonato-beta-D-fructofuranose  (cytosol)
   Genes: AP027764_1_1418

32. ATP:D-mannose 6-phosphotransferase (rxn15173_c0), EC 2.7.1.1, 2.7.1.2
   ATP + ALPHA-D-MANNOSE → H+ + ADP + D-mannose-6-phosphate  (cytosol)
   Genes: AP027764_1_1418

33. ATP:D-mannose 6-phosphotransferase (rxn15174_c0), EC 2.7.1.1, 2.7.1.2
   ATP + beta-D-Mannose → H+ + ADP + D-mannose-6-phosphate  (cytosol)
   Genes: AP027764_1_1418

34. ITP:D-mannose 6-phosphotransferase (rxn15175_c0), EC 2.7.1.1, 2.7.1.2
   ITP + ALPHA-D-MANNOSE → H+ + IDP + D-mannose-6-phosphate  (cytosol)
   Genes: AP027764_1_1418

35. ITP:D-mannose 6-phosphotransferase (rxn15176_c0), EC 2.7.1.1, 2.7.1.2
   ITP + beta-D-Mannose → H+ + IDP + D-mannose-6-phosphate  (cytosol)
   Genes: AP027764_1_1418

36. dATP:D-mannose 6-phosphotransferase (rxn15180_c0), EC 2.7.1.1, 2.7.1.2
   dATP + ALPHA-D-MANNOSE → H+ + D-mannose-6-phosphate + dADP  (cytosol)
   Genes: AP027764_1_1418

37. dATP:D-mannose 6-phosphotransferase (rxn15181_c0), EC 2.7.1.1, 2.7.1.2
   dATP + beta-D-Mannose → H+ + D-mannose-6-phosphate + dADP  (cytosol)
   Genes: AP027764_1_1418

38. ATP:alpha-D-glucose 6-phosphotransferase (rxn15249_c0), EC 2.7.1.1, 2.7.1.2
   ATP + ALPHA-D-GLUCOSE → H+ + ADP + 6-O-phosphonato-alpha-D-glucopyranose  (cytosol)
   Genes: AP027764_1_1418

39. ATP:D-glucosamine 6-phosphotransferase (rxn15284_c0), EC 2.7.1.1, 2.7.1.2
   ATP + beta-D-Glucosamine → H+ + ADP + D-Glucosamine phosphate  (cytosol)
   Genes: AP027764_1_1418

40. ITP:D-glucosamine 6-phosphotransferase (rxn15287_c0), EC 2.7.1.1, 2.7.1.2
   ITP + beta-D-Glucosamine → H+ + IDP + D-Glucosamine phosphate  (cytosol)
   Genes: AP027764_1_1418

41. dATP:D-glucosamine 6-phosphotransferase (rxn15288_c0), EC 2.7.1.1, 2.7.1.2
   dATP + beta-D-Glucosamine → H+ + D-Glucosamine phosphate + dADP  (cytosol)
   Genes: AP027764_1_1418

42. ATP:D-fructose 6-phosphotransferase (rxn15435_c0), EC 2.7.1.1, 2.7.1.2
   ATP + FRUCTOSE → H+ + ADP + 6-O-phosphonato-beta-D-fructofuranose  (cytosol)
   Genes: AP027764_1_1418 or AP027764_1_1444